Path2Models BMID000000140470: Glycosaminoglycan degradation
Organism: Shewanella loihica (strain ATCC BAA-1088 / PV-4)
2 reactions and 1 gene.
The model assigns no subsystems; reactions are grouped by the KEGG pathway of their KEGG reaction, so a group may be only a fragment of its pathway. Arrows are two-way because the pipeline did not curate directions.

1. R07809_c, EC 3.2.1.52
   H2O + MNXM9280 <-> N-acetyl-D-galactosamine + MNXM9325  (intracellular)
   Genes: Shew_1115
   KEGG R07809

2. R07810_c, EC 3.2.1.52
   H2O + MNXM7904 <-> N-acetyl-D-galactosamine + MNXM9325  (intracellular)
   Genes: Shew_1115
   KEGG R07810